One subsystem of 1382925.3 (emmamglass/reconstructor), a genome-scale metabolic model of Helicobacter pylori oki673: 10 reactions and 9 genes.
The model file names no subsystems; reactions are grouped by the subsystem or pathway that their identifiers have in BiGG, VMH, KEGG or MetaCyc, so a group may be only a fragment of its pathway.
Gene identifiers with a prefix, such as hpye:HPOKI154_04325, appear to be sequence matches in KEGG and can belong to other species.

1. Hydroxyethylthiazole Kinase, EC 2.7.1.50
   4-Methyl-5--2-hydroxyethyl-thiazole + ATP <=> 4-Methyl-5--2-phosphoethyl-thiazole + ADP + H+  (cytosol)
   Genes: hpye:HPOKI154_04325

2. Tmp-Ppase, EC 2.5.1.3
   4-Amino-2-methyl-5-diphosphomethylpyrimidine + H+ + 4-Methyl-5--2-phosphoethyl-thiazole <=> Thiamine phosphate + PPi  (cytosol)
   Genes: hpyh:HPOKI828_04300 or hpz:HPKB_0502

3. ATP:thiamin-phosphate phosphotransferase, EC 2.7.4.16
   ATP + Thiamine phosphate => ADP + TPP  (cytosol)
   Genes: vpr:Vpar_1042

4. Thiamine Pyrophosphokinase, EC 2.7.6.2
   Thiamin + ATP <=> TPP + AMP + H+  (cytosol)
   Genes: hpye:HPOKI154_06530

5. Thiamin Diphosphate Phosphohydrolase, EC 3.6.1.15
   H2O + TPP <=> Phosphate + H+ + Thiamine phosphate  (cytosol)
   Genes: psuu:Psuf_007680

6. Rxnqt-4191.D, EC 3.1.3.-, 3.1.3.100, 3.1.3.2
   H2O + Thiamine phosphate => Phosphate + H+ + Thiamin  (cytosol)
   Genes: psuu:Psuf_007680

7. Hydroxymethylpyrimidine Kinase (Phosphorylating), EC 2.7.1.49
   Toxopyrimidine + ATP <=> ADP + H+ + 4-Amino-5-phosphomethyl-2-methylpyrimidine  (cytosol)
   Genes: hpye:HPOKI154_04320

8. Hydroxymethylpyrimidine Phosphokinase, EC 2.7.4.7
   4-Amino-5-phosphomethyl-2-methylpyrimidine + ATP <=> ADP + 4-Amino-2-methyl-5-diphosphomethylpyrimidine  (cytosol)
   Genes: hpye:HPOKI154_04320

9. 1-Deoxy-D-Xylulose-5-Phosphate Synthase, EC 2.2.1.7
   Pyruvate + H+ + Glyceraldehyde3-phosphate => CO2 + 1-deoxy-D-xylulose5-phosphate  (cytosol)
   Genes: hpyg:HPOKI673_01855

10. Thiamin Hydrolase, EC 3.5.99.2
   Toxopyrimidine + 4-Methyl-5--2-hydroxyethyl-thiazole => H2O + Thiamin  (cytosol)
   Genes: hpyg:HPOKI673_06495

Subsystem: Thiamine metabolism